# Phospholipid Biosynthesis CL(15:0cycw5/16:0/16:0/19:0cycw7) (SMP0121433, PW122741)

Organism: Pseudomonas aeruginosa
Category: Metabolic
Propagated by homology from PW001105

## Description
Phospholipids are membrane components in P. aeruginosa. All phospholipids contain sn-glycerol-3-phosphate esterified with fatty acids at the sn-1 and sn-2 positions. The reaction starts from a glycerone phosphate (dihydroxyacetone phosphate) produced in glycolysis. The glycerone phosphate is transformed into an sn-glycerol 3-phosphate (glycerol 3 phosphate) by NADPH-driven glycerol-3-phosphate dehydrogenase. sn-Glycerol 3-phosphate is transformed to a 1-acyl-sn-glycerol 3-phosphate (lysophosphatidic acid). This can be achieved by an sn-glycerol-3-phosphate acyltransferase that interacts either with a long-chain acyl-CoA or with an acyl-[acp]. The 1-acyl-sn-glycerol 3-phosphate is transformed into a 1,2-diacyl-sn-glycerol 3-phosphate (phosphatidic acid) through a 1-acylglycerol-3-phosphate O-acyltransferase. This compound is then converted into a CPD-diacylglycerol through a CTP phosphatidate cytididyltransferase. CPD-diacylglycerol can be transformed either into an L-1-phosphatidylserine or an L-1-phosphatidylglycerol-phosphate through a phosphatidylserine synthase or a phosphatidylglycerophosphate synthase, respectively. The L-1-phosphatidylserine transforms into L-1-phosphatidylethanolamine through a phosphatidylserine decarboxylase. On the other hand, L-1-phosphatidylglycerol-phosphate gets transformed into an L-1-phosphatidyl-glycerol through a phosphatidylglycerophosphatase. These 2 products combine to produce a cardiolipin and an ethanolamine. The L-1 phosphatidyl-glycerol can also interact with cardiolipin synthase resulting in a glycerol and a cardiolipin.

## Proteins
Cardiolipin synthase A (clsA, B7V5T6); acyl-[acp]; Phosphatidylserine decarboxylase proenzyme (psd, A6VD70); Glycerol-3-phosphate acyltransferase (plsB, B7V2U0)

## Metabolites
9,10-Methylenetetradecanoyl-CoA; CDP-DG(15:0cycw5/16:0); CDP-DG(16:0/19:0cycw7); CL(15:0cycw5/16:0/16:0/19:0cycw7); Carbon dioxide; Coenzyme A; Cytidine monophosphate; Cytidine triphosphate; Dihydroxyacetone phosphate; Ethanolamine; Glycerol; Glycerol 3-phosphate; Hydrogen Ion; L-Serine; LPA(15:0cycw5/0:0); NADP; NADPH; PA(15:0cycw5/16:0); PE(15:0cycw5/16:0); PG(15:0cycw5/16:0); PG(16:0/19:0cycw7); PGP(16:0/19:0cycw7); PS(15:0cycw5/16:0); Palmityl-CoA; Phosphate; Pyrophosphate; Water; a holo-[acyl-carrier protein]

## Steps
1. Dihydroxyacetone phosphate + Hydrogen Ion + NADPH => NADP + Glycerol 3-phosphate; enzyme: glycerol-3-phosphate dehydrogenase (aerobic); EC 1.1.1.94
2. Glycerol 3-phosphate + 9,10-Methylenetetradecanoyl-CoA => Coenzyme A + LPA(15:0cycw5/0:0); enzyme: Glycerol-3-phosphate acyltransferase (plsB)
3. LPA(15:0cycw5/0:0) + acyl-[acp] => a holo-[acyl-carrier protein] + PA(15:0cycw5/16:0); EC 2.3.1.51
4. Cytidine triphosphate + Hydrogen Ion + PA(15:0cycw5/16:0) => CDP-DG(15:0cycw5/16:0) + Pyrophosphate
5. CDP-DG(15:0cycw5/16:0) + L-Serine => Cytidine monophosphate + Hydrogen Ion + PS(15:0cycw5/16:0)
6. Hydrogen Ion + PS(15:0cycw5/16:0) => Carbon dioxide + PE(15:0cycw5/16:0); enzyme: Phosphatidylserine decarboxylase proenzyme (psd)
7. LPA(15:0cycw5/0:0) + Palmityl-CoA => Coenzyme A + PA(15:0cycw5/16:0)
8. acyl-[acp] + Glycerol 3-phosphate => a holo-[acyl-carrier protein] + LPA(15:0cycw5/0:0); enzyme: Glycerol-3-phosphate acyltransferase (plsB); EC 2.3.1.15
9. CDP-DG(16:0/19:0cycw7) + Glycerol 3-phosphate => Cytidine monophosphate + Hydrogen Ion + PGP(16:0/19:0cycw7); EC 2.7.8.5
10. Water + PGP(16:0/19:0cycw7) => PG(16:0/19:0cycw7) + Phosphate; enzyme: phosphatidylglycerophosphatase
11. PG(16:0/19:0cycw7) + PG(15:0cycw5/16:0) => Glycerol + CL(15:0cycw5/16:0/16:0/19:0cycw7); enzyme: cardiolipin synthase (clsA); EC 2.7.8.-
12. PG(16:0/19:0cycw7) + PE(15:0cycw5/16:0) => Ethanolamine + CL(15:0cycw5/16:0/16:0/19:0cycw7)

## Linked pathways
Glycolysis and Pyruvate Dehydrogenase (SMP0000807) via Dihydroxyacetone phosphate